icosapentaenoate metabolites biosynthesis in an organism or community that the file does not name
Subsystem of C_beijerinckii_13821 (DriesClose/Validation-PaRMMoSaHN), a genome-scale metabolic model of an organism or community that the file does not name. It holds 5 reactions and 1 gene.

reaction | equation | compartment | EC | gene rule | PMID
rxn04074_c0: ethylene oxide hydrolase | H2O + Ethylene oxide -> 1,2-Ethanediol | cytosol | 3.3.2.10 | EGBHEG_12575 | -
rxn04911_c0: 14,15-EET hydrolase | H2O + 14,15-EET <-> 14,15-DHET | cytosol | 3.3.2.10 | EGBHEG_12575 | -
rxn04912_c0: 11,12-EET hydrolase | H2O + 11,12-EET <-> 11,12-DHET | cytosol | 3.3.2.10 | EGBHEG_12575 | -
rxn04913_c0: 8,9-EET hydrolase | H2O + 8,9-EET <-> 8,9-DHET | cytosol | 3.3.2.10 | EGBHEG_12575 | -
rxn04914_c0: 5,6-EET hydrolase | H2O + 5,6-EET <-> 5,6-DHET | cytosol | 3.3.2.10 | EGBHEG_12575 | -